A KEGG organism pathway
Organism: Thiomicrolovo zhangzhouensis (Prokaryotes > Bacteria > Campylobacterota > Thiomicrolovo)
Derived from the reference map by orthology, which does not show that the pathway is active here.
Only part of this genome's gene assignments is listed here.

[Reaction sequence 1]
Step 1: UMP <=> UDP. ATP + UMP <=> ADP + UDP (R00158, EC 2.7.4.22). Catalysed by uridylate kinase: pyrH (WCX18_10155).
Step 2: UDP <=> UTP. ATP + UDP <=> ADP + UTP (R00156, EC 2.7.4.6). Catalysed by nucleoside-diphosphate kinase: ndk (WCX18_03190).
Step 3: UTP => CTP. ATP + UTP + Ammonia <=> ADP + Orthophosphate + CTP (R00571, EC 6.3.4.2). Catalysed by CTP synthase: WCX18_12425. Alternatively: ATP + UTP + L-Glutamine + H2O <=> ADP + Orthophosphate + CTP + L-Glutamate (R00573, EC 6.3.4.2). Catalysed by CTP synthase: WCX18_12425.
Step 4: CTP <=> CDP. ATP + CDP <=> ADP + CTP (R00570, EC 2.7.4.6). Catalysed by nucleoside-diphosphate kinase: ndk.

[Reaction sequence 2 (genes listed for only part of it)]
Step 1: IMP => N6-(1,2-Dicarboxyethyl)-AMP. Reaction R01135.
Step 2: N6-(1,2-Dicarboxyethyl)-AMP => AMP. N6-(1,2-Dicarboxyethyl)-AMP <=> Fumarate + AMP (R01083, EC 4.3.2.2). Catalysed by adenylosuccinate lyase: purB (WCX18_12815).
Step 3: AMP <=> ADP. Reaction R00127 or R00333.
Step 4: ADP <=> ATP. ATP + NDP <=> ADP + Nucleoside triphosphate (R00331, EC 2.7.4.6). Catalysed by nucleoside-diphosphate kinase: ndk.

[Reaction sequence 3 (genes listed for only part of it)]
Step 1: ADP => dADP. Reaction R02017.
Step 2: dADP <=> dATP. ATP + dADP <=> ADP + dATP (R01137, EC 2.7.4.6). Catalysed by nucleoside-diphosphate kinase: ndk.
Step 3: New starting compound: GDP => dGDP. Reaction R02019.
Step 4: dGDP <=> dGTP. ATP + dGDP <=> ADP + dGTP (R01857, EC 2.7.4.6). Catalysed by nucleoside-diphosphate kinase: ndk.
Step 5: New starting compound: CDP => dCDP. Reaction R02024.
Step 6: dCDP <=> dCTP. ATP + dCDP <=> ADP + dCTP (R02326, EC 2.7.4.6). Catalysed by nucleoside-diphosphate kinase: ndk.
Step 7: New starting compound: UDP <=> dUDP. Reaction R02018.
Step 8: dUDP <=> dUTP. ATP + dUDP <=> ADP + dUTP (R02331, EC 2.7.4.6). Catalysed by nucleoside-diphosphate kinase: ndk.

[Reaction sequence 4 (genes listed for only part of it)]
Step 1: IMP => Xanthosine 5'-phosphate. Reaction R01130.
Step 2: Xanthosine 5'-phosphate => GMP. Reaction R01230 or R01231.
Step 3: GMP <=> GDP. ATP + GMP <=> ADP + GDP (R00332, EC 2.7.4.8). Catalysed by guanylate kinase: gmk (WCX18_11645).
Step 4: GDP <=> GTP. ATP + GDP <=> ADP + GTP (R00330, EC 2.7.4.6). Catalysed by nucleoside-diphosphate kinase: ndk.

[Further reactions]
- dTMP => dTDP. ATP + dTMP <=> ADP + dTDP (R02094, EC 2.7.4.9). Catalysed by dTMP kinase: tmk (WCX18_05005).
- dTDP <=> dTTP. ATP + dTDP <=> ADP + dTTP (R02093, EC 2.7.4.6). Catalysed by nucleoside-diphosphate kinase: ndk.
- IMP => Inosine. IMP + H2O <=> Inosine + Orthophosphate (R01126, EC 3.1.3.5). Catalysed by 5'/3'-nucleotidase: surE (WCX18_10515).
- AMP => Adenosine. AMP + H2O <=> Adenosine + Orthophosphate (R00183, EC 3.1.3.5). Catalysed by 5'/3'-nucleotidase: surE.
- GMP => Guanosine. GMP + H2O <=> Guanosine + Orthophosphate (R01227, EC 3.1.3.5). Catalysed by 5'/3'-nucleotidase: surE.
- Adenine <=> AMP. AMP + Diphosphate <=> Adenine + 5-Phospho-alpha-D-ribose 1-diphosphate (R00190, EC 2.4.2.7). Catalysed by adenine phosphoribosyltransferase: WCX18_06140.
- Adenine => Hypoxanthine. Adenine + H2O <=> Hypoxanthine + Ammonia (R01244, EC 3.5.4.2). Catalysed by adenine deaminase: ade (WCX18_11705).
- dGMP => Deoxyguanosine. dGMP + H2O <=> Deoxyguanosine + Orthophosphate (R01968, EC 3.1.3.5). Catalysed by 5'/3'-nucleotidase: surE.
- dGMP <=> dGDP. ATP + dGMP <=> ADP + dGDP (R02090, EC 2.7.4.8). Catalysed by guanylate kinase: gmk.
- Uracil => UMP. UMP + Diphosphate <=> Uracil + 5-Phospho-alpha-D-ribose 1-diphosphate (R00966, EC 2.4.2.9). Catalysed by uracil phosphoribosyltransferase: upp (WCX18_01825).
- UMP => Uridine. UMP + H2O <=> Uridine + Orthophosphate (R00963, EC 3.1.3.5). Catalysed by 5'/3'-nucleotidase: surE.
- CMP => Cytidine. CMP + H2O <=> Cytidine + Orthophosphate (R00511, EC 3.1.3.5). Catalysed by 5'/3'-nucleotidase: surE.
- dUMP => dUDP. ATP + dUMP <=> ADP + dUDP (R02098, EC 2.7.4.9). Catalysed by dTMP kinase: tmk.
- dUMP => Deoxyuridine. dUMP + H2O <=> Deoxyuridine + Orthophosphate (R02102, EC 3.1.3.5). Catalysed by 5'/3'-nucleotidase: surE.
- dCMP => Deoxycytidine. dCMP + H2O <=> Deoxycytidine + Orthophosphate (R01664, EC 3.1.3.5). Catalysed by 5'/3'-nucleotidase: surE.
- dCTP => dUTP. dCTP + H2O <=> dUTP + Ammonia (R02325, EC 3.5.4.13). Catalysed by dCTP deaminase: dcd (WCX18_12325).
- dTMP => Thymidine. dTMP + H2O <=> Thymidine + Orthophosphate (R01569, EC 3.1.3.5). Catalysed by 5'/3'-nucleotidase: surE.
- dTTP => dTMP. dTTP + H2O <=> dTMP + Diphosphate (R11323, EC 3.6.1.-). Catalysed by nucleoside triphosphate pyrophosphatase: maf (WCX18_02090).
- Xanthosine 5'-phosphate => Xanthosine. Xanthosine 5'-phosphate + H2O <=> Xanthosine + Orthophosphate (R02719, EC 3.1.3.5). Catalysed by 5'/3'-nucleotidase: surE.
- UTP => UMP. UTP + H2O <=> UMP + Diphosphate (R00662, EC 3.6.1.-). Catalysed by nucleoside triphosphate pyrophosphatase: maf.
- CTP => CMP. CTP + H2O <=> CMP + Diphosphate (R00515, EC 3.6.1.-). Catalysed by nucleoside triphosphate pyrophosphatase: maf.
- dIDP <=> dITP. ATP + dIDP <=> ADP + dITP (R03530, EC 2.7.4.6). Catalysed by nucleoside-diphosphate kinase: ndk.
- 2'-Deoxyinosine 5'-phosphate => Deoxyinosine. 2'-Deoxyinosine 5'-phosphate + H2O <=> Deoxyinosine + Orthophosphate (R12958, EC 3.1.3.5). Catalysed by 5'/3'-nucleotidase: surE.
- IDP <=> ITP. ATP + IDP <=> ADP + ITP (R00722, EC 2.7.4.6). Catalysed by nucleoside-diphosphate kinase: ndk.
- dAMP => Deoxyadenosine. dAMP + H2O <=> Deoxyadenosine + Orthophosphate (R02088, EC 3.1.3.5). Catalysed by 5'/3'-nucleotidase: surE.

The pathway described above: Nucleotide metabolism - Thiomicrolovo zhangzhouensis
KEGG pathway tzh01232
Class: Pathway map

[Modules complete in this genome]
- Adenine ribonucleotide biosynthesis, IMP => ADP,ATP (M00049)
- Pyrimidine ribonucleotide biosynthesis, UMP => UDP/UTP,CDP/CTP (M00052)
